One subsystem of Path2Models BMID000000141935, a genome-scale metabolic model of Flavobacteriaceae bacterium (strain 3519-10): 24 reactions and 30 genes.
The model assigns no subsystems; reactions are grouped by the KEGG pathway of their KEGG reaction, so a group may be only a fragment of its pathway. Arrows are two-way because the pipeline did not curate directions.

- H2O + L-cystathionine dizwitterion ⇌ homocysteine zwitterion + L-serine in the intracellular. L-serine hydro-lyase (adding homocysteine; L-cystathionine-forming) (EC 4.2.1.22), encoded by FIC_00717 or FIC_01300 or MetaCyc_GHFZ_717_MONOMER or MetaCyc_GHFZ_1300_MONOMER.
- L-methionine zwitterion + (6S)-5,6,7,8-tetrahydrofolate ⇌ homocysteine zwitterion + 5-methyltetrahydrofolate(2-) in the intracellular. 5-Methyltetrahydrofolate:L-homocysteine S-methyltransferase (EC 2.1.1.13, 2.1.1.14), encoded by FIC_02051 or FIC_02052 or MetaCyc_GHFZ_2051_MONOMER or MetaCyc_GHFZ_2052_MONOMER.
- H2O + L-cystathionine dizwitterion ⇌ homocysteine zwitterion + NH4(+) + pyruvate in the intracellular. L-cystathionine L-homocysteine-lyase (deaminating; pyruvate-forming) (EC 4.4.1.8), encoded by FIC_01791.
- S-adenosyl-L-homocysteine + H2O ⇌ homocysteine zwitterion + adenosine in the intracellular. S-Adenosyl-L-homocysteine hydrolase (EC 3.3.1.1), encoded by FIC_00564 or MetaCyc_GHFZ_564_MONOMER.
- H(+) + S-adenosyl-L-homocysteine + L-methionine zwitterion ⇌ homocysteine zwitterion + S-adenosyl-L-methionine in the intracellular. S-Adenosyl-L-methionine:L-homocysteine S-methyltransferase (EC 2.1.1.-, 2.1.1.10), encoded by FIC_02051 or FIC_02052.
- H2O + ATP + L-methionine zwitterion ⇌ diphosphate(3-) + S-adenosyl-L-methionine + phosphate in the intracellular. ATP:L-methionine S-adenosyltransferase (EC 2.5.1.6), encoded by FIC_00170 or MetaCyc_GHFZ_170_MONOMER.
- homocysteine zwitterion + betaine ⇌ N,N-dimethylglycine zwitterion + L-methionine zwitterion in the intracellular. Trimethylaminoacetate:L-homosysteine S-methyltransferase (EC 2.1.1.5), encoded by FIC_02051 or FIC_02052.
- homocysteine zwitterion + 5-methyltetrahydropteroyltri-L-glutamate(4-) ⇌ tetrahydropteroyltri-L-glutamate(4-) + L-methionine zwitterion in the intracellular. 5-Methyltetrahydropteroyltri-L-glutamate:L-homocysteine S-methyltransferase (EC 2.1.1.14), encoded by FIC_02051 or FIC_02052.
- H2O + L-cystine zwitterion ⇌ NH4(+) + pyruvate + 3-disulfanyl-L-alanine zwitterion in the intracellular. L-Cystine L-Cysteine-lyase (deaminating) (EC 4.4.1.1, 4.4.1.8), encoded by FIC_01791.
- H2O + L-cysteine zwitterion ⇌ H(+) + NH4(+) + pyruvate + hydrogen sulfide in the intracellular. L-Cysteine hydrogen-sulfide-lyase (deaminating; pyruvate-forming) (EC 4.1.99.1, 4.4.1.1, 4.4.1.8), encoded by FIC_01791 or MetaCyc_GHFZ_1791_MONOMER.
- acetate + L-cysteine zwitterion ⇌ O-acetyl-L-serine zwitterion + hydrogen sulfide in the intracellular. O3-acetyl-L-serine:hydrogen-sulfide 2-amino-2-carboxyethyltransferase (EC 2.5.1.47, 2.5.1.49, 2.5.1.65, 4.2.99.8), encoded by FIC_02095 or MetaCyc_GHFZ_2095_MONOMER.
- CoA + O-acetyl-L-serine zwitterion ⇌ acetyl-CoA(4-) + L-serine in the intracellular. acetyl-CoA:L-serine O-acetyltransferase (EC 2.3.1.30), encoded by FIC_02094 or FIC_02339 or MetaCyc_GHFZ_2094_MONOMER.
- 2-aminoacrylic acid + H2O ⇌ L-serine in the intracellular. L-Serine hydro-lyase (EC 4.3.1.17), encoded by FIC_01471.
- H(+) + S-sulfo-L-cysteine + acetate ⇌ trioxidosulfanidosulfate(1-) + O-acetyl-L-serine zwitterion in the intracellular. O3-Acetyl-L-serine acetate-lyase (adding hydrogen sulfide) (EC 2.5.1.47, 2.5.1.48), encoded by MetaCyc_GHFZ_2095_MONOMER.
- pyruvate + trioxidosulfanidosulfate(1-) ⇌ 3-mercaptopyruvate + HSO(3)(-) in the intracellular. 3-Mercaptopyruvate:cyanide sulfurtransferase (EC 2.8.1.2), encoded by FIC_02361.
- 2-oxoglutarate + L-cysteine zwitterion ⇌ 3-mercaptopyruvate + glutamate(1-) in the intracellular. L-cysteine:2-oxoglutarate aminotransferase (EC 2.6.1.1), encoded by FIC_01345 or FIC_01433 or FIC_02175.
- 2-oxoglutarate + L-cysteine zwitterion ⇌ 3-mercaptopyruvate + L-glutamate in the intracellular. L-Cysteine:2-oxoglutarate aminotransferase (EC 2.6.1.1, 2.6.1.3), encoded by FIC_01345 or FIC_01433 or FIC_02175.
- 2-oxoglutarate + L-cysteate(1-) ⇌ 3-sulfonatopyruvate(2-) + L-glutamate in the intracellular. L-cysteate:2-oxoglutarate aminotransferase (EC 2.6.1.1), encoded by FIC_01345 or FIC_01433 or FIC_02175 or MetaCyc_GHFZ_1345_MONOMER or MetaCyc_GHFZ_2175_MONOMER.
- 2-oxoglutarate + 3-sulfino-L-alanine ⇌ 3-sulfinyl-pyruvate + L-glutamate in the intracellular. 3-sulfino-L-alanine:2-oxoglutarate aminotransferase (EC 2.6.1.-, 2.6.1.1), encoded by FIC_01345 or FIC_01433 or FIC_02175 or MetaCyc_GHFZ_1345_MONOMER or MetaCyc_GHFZ_2175_MONOMER.
- H(+) + pyruvate + HSO(3)(-) ⇌ H(+) + H2O + 3-sulfinyl-pyruvate in the intracellular. R04861, no gene assigned.
- H2O + L-cystathionine dizwitterion ⇌ NH4(+) + 2-oxobutanoate + L-cysteine zwitterion in the intracellular. L-cystathionine cysteine-lyase (deaminating; 2-oxobutanoate-forming) (EC 4.4.1.1), encoded by MetaCyc_GHFZ_1791_MONOMER.
- ATP + L-aspartate(1-) ⇌ 4-phosphonato-L-aspartic acid(2-) + ADP in the intracellular. ATP:L-aspartate 4-phosphotransferase (EC 2.7.2.4), encoded by FIC_01895 or MetaCyc_GHFZ_1895_MONOMER.
- H(+) + 4-phosphonato-L-aspartic acid(2-) + NADPH ⇌ L-aspartate 4-semialdehyde + NADP(+) + phosphate in the intracellular. L-Aspartate-4-semialdehyde:NADP+ oxidoreductase (phosphorylating) (EC 1.2.1.11), encoded by FIC_02366 or MetaCyc_GHFZ_2366_MONOMER.
- H(+) + L-aspartate 4-semialdehyde + NADPH ⇌ L-homoserine zwitterion + NADP(+) in the intracellular. L-homoserine:NADP+ oxidoreductase (EC 1.1.1.3), encoded by MetaCyc_GHFZ_1895_MONOMER.

Subsystem: Cysteine and methionine metabolism